Pyrimidine metabolism in an organism or community that the file does not name
Subsystem of iMG746.kb.fix (nidhi112000/iMG746), a genome-scale metabolic model of an organism or community that the file does not name. It holds 43 reactions and 38 genes.
The model file names no subsystems; reactions are grouped by the subsystem or pathway that their identifiers have in BiGG, VMH, KEGG or MetaCyc, so a group may be only a fragment of its pathway.

1. ATP:CMP phosphotransferase (rxn00364_c0), EC 2.7.4.25, 2.7.4.14
   ATP + CMP ⇌ ADP + CDP  (cytosol)
   Genes: MBAR_RS00535

2. 2'-Deoxycytidine diphosphate:oxidized-thioredoxin 2'-oxidoreductase (rxn30430_c0), EC 1.17.4.1
   CDP + trdrd → dCDP + H2O + trdox  (cytosol)
   Genes: MBAR_RS19170

3. ATP:dCMP phosphotransferase (rxn01219_c0), EC 2.7.4.25, 2.7.4.14
   ATP + dCMP ⇌ ADP + dCDP  (cytosol)
   Genes: MBAR_RS00535

4. ATP:dCDP phosphotransferase (rxn01673_c0), EC 2.7.4.6
   ATP + dCDP ⇌ ADP + dCTP  (cytosol)
   Genes: MBAR_RS17950

5. dCTP aminohydrolase (rxn01672_c0), EC 3.5.4.13
   dCTP + H2O + H+ → dUTP + NH3  (cytosol)
   Genes: MBAR_RS02660 and MBAR_RS04085 and MBAR_RS05640

6. dUTP nucleotidohydrolase (rxn01677_c0), EC 3.6.1.39, 3.6.1.15
   dUTP + H2O → dUDP + H+ + Phosphate  (cytosol)
   Genes: MBAR_RS01555

7. ATP:dUMP phosphotransferase (rxn01517_c0), EC 2.7.4.4, 2.7.4.9
   ATP + dUMP ⇌ ADP + dUDP  (cytosol)
   Genes: MBAR_RS00535 and MBAR_RS04255

8. ATP:dUDP phosphotransferase (rxn01678_c0), EC 2.7.4.6
   ATP + dUDP ⇌ ADP + dUTP  (cytosol)
   Genes: MBAR_RS17950

9. dUTP nucleotidohydrolase (rxn01519_c0), EC 3.6.1.19, 3.6.1.23
   dUTP + H2O → dUMP + H+ + PPi  (cytosol)
   Genes: MBAR_RS02660 and MBAR_RS04085 and MBAR_RS05640

10. 2'-Deoxyuridine 5'-monophosphate phosphohydrolase (rxn01521_c0), EC 3.1.3.5
   dUMP + H2O → Deoxyuridine + Phosphate  (cytosol)
   Genes: MBAR_RS06365

11. deoxyuridine:orthophosphate 2-deoxy-D-ribosyltransferase (rxn01799_c0), EC 2.4.2.23, 2.4.2.3, 2.4.2.4, 2.4.2.1
   Deoxyuridine + Phosphate ⇌ deoxyribose-1-phosphate + Uracil  (cytosol)
   Genes: MBAR_RS16905

12. uracil hydro-lyase (adding D-ribose 5-phosphate;pseudouridine-5'-phosphate-forming) (rxn15113_c0), EC 4.2.1.70
   alpha-D-Ribose 5-phosphate + Uracil ⇌ H2O + Pseudouridine 5'-phosphate  (cytosol)
   Genes: MBAR_RS17005 and MBAR_RS07150 and MBAR_RS00530

13. thymidine:phosphate deoxy-alpha-D-ribosyltransferase (rxn01146_c0), EC 2.4.2.2, 2.4.2.4
   Phosphate + Thymidine ⇌ deoxyribose-1-phosphate + Thymine  (cytosol)
   Genes: MBAR_RS16905

14. 5,10-Methylenetetrahydrofolate:dUMP C-methyltransferase (rxn01520_c0), EC 2.1.1.45
   dUMP + 5-10-Methylenetetrahydrofolate → Dihydrofolate + dTMP  (cytosol)
   Genes: MBAR_RS11075 and MBAR_RS04790

15. Thymidylate 5'-phosphohydrolase (rxn01145_c0), EC 3.1.3.35, 3.1.3.5
   dTMP + H2O → Phosphate + Thymidine  (cytosol)
   Genes: MBAR_RS06365

16. ATP:thymidine 5'-phosphotransferase (rxn01143_c0), EC 2.7.1.21
   ATP + Thymidine → ADP + dTMP + H+  (cytosol)
   Genes: MBAR_RS05895

17. ATP:dTMP phosphotransferase (rxn01513_c0), EC 2.7.4.12, 2.7.4.13, 2.7.4.9
   ATP + dTMP ⇌ ADP + dTDP  (cytosol)
   Genes: MBAR_RS05895

18. ATP:dTDP phosphotransferase (rxn01512_c0), EC 2.7.4.6
   ATP + dTDP ⇌ ADP + TTP  (cytosol)
   Genes: MBAR_RS17950

19. dTTP nucleotidohydrolase (rxn01514_c0), EC 3.6.1.39, 3.6.1.15, 3.6.1.5
   TTP + H2O → dTDP + H+ + Phosphate  (cytosol)
   Genes: MBAR_RS01555

20. dCMP aminohydrolase (rxn01217_c0), EC 3.5.4.12
   dCMP + H2O + H+ ⇌ dUMP + NH3  (cytosol)
   Genes: MBAR_RS04590

21. NADPH:oxidized-thioredoxin oxidoreductase (rxn05289_c0), EC 1.8.1.9, 1.6.4.5
   H+ + NADPH + trdox → NADP + trdrd  (cytosol)
   Genes: MBAR_RS03425 and MBAR_RS15385 and MBAR_RS12265

22. 2'-Deoxyuridine 5'-diphosphate:oxidized-thioredoxin (rxn30431_c0), EC 1.17.4.1
   trdrd + UDP → dUDP + H2O + trdox  (cytosol)
   Genes: MBAR_RS19170

23. 2'-Deoxyuridine 5'-triphosphate:oxydized-thioredoxin 2'-oxidoreductase (rxn05236_c0), EC 1.17.4.2
   trdrd + UTP → dUTP + H2O + trdox  (cytosol)
   Genes: MBAR_RS05585

24. 2'-Deoxyuridine 5'-triphosphate:oxydized-thioredoxin 2'-oxidoreductase (rxn05235_c0), EC 1.17.4.2
   CTP + trdrd → dCTP + H2O + trdox  (cytosol)
   Genes: MBAR_RS05585

25. ATP:CDP phosphotransferase (rxn00409_c0), EC 2.7.4.6
   ATP + CDP ⇌ ADP + CTP  (cytosol)
   Genes: MBAR_RS17950

26. CTP phosphohydrolase (rxn00408_c0), EC 3.6.1.15, 3.6.1.5
   CTP + H2O → CDP + H+ + Phosphate  (cytosol)
   Genes: MBAR_RS01555

27. UTP:ammonia ligase(ADP-forming) (rxn00410_c0), EC 6.3.4.2
   ATP + NH3 + UTP ⇌ ADP + CTP + 2 H+ + Phosphate  (cytosol)
   Genes: MBAR_RS18630

28. ATP:UDP phosphotransferase (rxn00117_c0), EC 2.7.4.6
   ATP + UDP ⇌ ADP + UTP  (cytosol)
   Genes: MBAR_RS17950

29. UTP:L-glutamine amido-ligase (ADP-forming) (rxn00412_c0), EC 6.3.4.2
   ATP + L-Glutamine + H2O + UTP → ADP + CTP + L-Glutamate + 2 H+ + Phosphate  (cytosol)
   Genes: MBAR_RS18630

30. UTP phosphohydrolase (rxn00120_c0), EC 3.6.1.39, 3.6.1.15, 3.6.1.5
   H2O + UTP → H+ + Phosphate + UDP  (cytosol)
   Genes: MBAR_RS01555

31. orotidine-5'-phosphate carboxy-lyase (UMP-forming) (rxn00710_c0), EC 4.1.1.23
   H+ + Orotidylic acid → CO2 + UMP  (cytosol)
   Genes: MBAR_RS00405

32. Uridine 5'-monophosphate phosphohydrolase (rxn00708_c0), EC 3.1.3.5
   H2O + UMP → Phosphate + Uridine  (cytosol)
   Genes: MBAR_RS06365

33. ATP:UMP phosphotransferase (rxn00119_c0), EC 2.7.4.4, 2.7.4.14, 2.7.4.22
   ATP + UMP ⇌ ADP + UDP  (cytosol)
   Genes: MBAR_RS00535 and MBAR_RS04255

34. (S)-Dihydroorotate amidohydrolase (rxn01465_c0), EC 3.5.2.3
   S-Dihydroorotate + H2O ⇌ N-Carbamoyl-L-aspartate + H+  (cytosol)
   Genes: MBAR_RS09460

35. Cytosine aminohydrolase (rxn00717_c0), EC 3.5.4.1
   Cytosine + H2O + H+ → NH3 + Uracil  (cytosol)

36. 2'-Deoxycytidine 5'-monophosphate phosphohydrolase (rxn01218_c0), EC 3.1.3.-, 3.1.3.5
   dCMP + H2O → Phosphate + Deoxycytidine  (cytosol)
   Genes: MBAR_RS06365

37. Cytidine-5'-monophosphate phosphohydrolase (rxn00363_c0), EC 3.1.3.91, 3.1.3.5
   CMP + H2O → Phosphate + Cytidine  (cytosol)
   Genes: MBAR_RS06365

38. ATP:cytidine 5'-phosphotransferase (rxn00365_c0), EC 2.7.1.213, 2.7.1.-, 2.7.1.48
   ATP + Cytidine → ADP + CMP + H+  (cytosol)
   Genes: MBAR_RS15410

39. Orotidine-5'-phosphate:diphosphate phospho-alpha-D-ribosyl-transferase (rxn01362_c0), EC 2.4.2.10
   Orotidylic acid + PPi ⇌ Orotate + PRPP  (cytosol)
   Genes: MBAR_RS02950 and MBAR_RS18410 and MBAR_RS18610

40. 5,6-Dihydrothymine amidohydrolase (rxn02190_c0), EC 3.5.2.2
   Dihydrothymine + H2O → 3-Ureidoisobutyrate + H+  (cytosol)
   Genes: MBAR_RS00840 and MBAR_RS13210 and MBAR_RS13205 and MBAR_RS05740 and MBAR_RS05745

41. 3-Ureidoisobutyrate amidohydrolase (rxn15489_c0), EC 3.5.1.6
   3-Ureidoisobutyrate + H2O + 2 H+ → CO2 + NH3 + D-3-Amino-isobutanoate  (cytosol)
   Genes: MBAR_RS10850

42. hydrogen-carbonate:L-glutamine amido-ligase (ADP-forming, carbamate-phosphorylating) (rxn00414_c0), EC 6.3.5.5
   2 ATP + L-Glutamine + H2O + H2CO3 → 2 ADP + Carbamoylphosphate + L-Glutamate + 2 H+ + Phosphate  (cytosol)
   Genes: MBAR_RS12620 and MBAR_RS12625

43. Carbamoyl-phosphate:L-aspartate carbamoyltransferase (rxn01018_c0), EC 2.1.3.2
   L-Aspartate + Carbamoylphosphate → N-Carbamoyl-L-aspartate + H+ + Phosphate  (cytosol)
   Genes: MBAR_RS06245 and MBAR_RS06250